Pathway: Biosynthesis of secondary metabolites - Corynebacterium sphenisci (part 1 of 2)
KEGG pathway csph01110
Organism: Corynebacterium sphenisci (Prokaryotes > Bacteria > Actinomycetota > Corynebacterium)
The steps and any description are KEGG's general ones. This genome's genes are matched to them by orthology.
Class: Pathway map

[Valine/isoleucine biosynthesis, pyruvate => valine / 2-oxobutanoate => isoleucine (module M00019, complete in this genome)]
Step 1: Pyruvate <=> (S)-2-Acetolactate. (S)-2-Acetolactate + CO2 <=> 2 Pyruvate (R00226, EC 2.2.1.6). Catalysed by acetolactate synthase I/II/III large subunit: CSPHI_04595, CSPHI_08105; acetolactate synthase I/III small subunit: CSPHI_04600.
Step 2: (S)-2-Acetolactate <=> 3-Hydroxy-3-methyl-2-oxobutanoic acid (R05071, EC 1.1.1.86). Catalysed by ketol-acid reductoisomerase: CSPHI_04605.
Step 3: 3-Hydroxy-3-methyl-2-oxobutanoic acid <=> (R)-2,3-Dihydroxy-3-methylbutanoate. (R)-2,3-Dihydroxy-3-methylbutanoate + NADP+ <=> 3-Hydroxy-3-methyl-2-oxobutanoic acid + NADPH + H+ (R04440, EC 1.1.1.86). Catalysed by ketol-acid reductoisomerase: CSPHI_04605.
- Alternative to steps 2-3: (S)-2-Acetolactate => (R)-2,3-Dihydroxy-3-methylbutanoate. (R)-2,3-Dihydroxy-3-methylbutanoate + NADP+ <=> (S)-2-Acetolactate + NADPH + H+ (R04439, EC 1.1.1.86). Catalysed by ketol-acid reductoisomerase: CSPHI_04605.
Step 4: (R)-2,3-Dihydroxy-3-methylbutanoate <=> 3-Methyl-2-oxobutanoic acid. (R)-2,3-Dihydroxy-3-methylbutanoate <=> 3-Methyl-2-oxobutanoic acid + H2O (R04441, EC 4.2.1.9). Catalysed by dihydroxy-acid dehydratase: CSPHI_04575.
Step 5: 3-Methyl-2-oxobutanoic acid <=> L-Valine. L-Valine + 2-Oxoglutarate <=> 3-Methyl-2-oxobutanoic acid + L-Glutamate (R01214, EC 2.6.1.42). Catalysed by branched-chain amino acid aminotransferase: CSPHI_08060.
Step 6: New starting compound: 2-Oxobutanoate <=> (S)-2-Aceto-2-hydroxybutanoate. Pyruvate + 2-Oxobutanoate <=> (S)-2-Aceto-2-hydroxybutanoate + CO2 (R08648, EC 2.2.1.6). Catalysed by acetolactate synthase I/II/III large subunit: CSPHI_04595, CSPHI_08105; acetolactate synthase I/III small subunit: CSPHI_04600.
Step 7: (S)-2-Aceto-2-hydroxybutanoate <=> (R)-3-Hydroxy-3-methyl-2-oxopentanoate (R05069, EC 1.1.1.86). Catalysed by ketol-acid reductoisomerase: CSPHI_04605.
Step 8: (R)-3-Hydroxy-3-methyl-2-oxopentanoate <=> (R)-2,3-Dihydroxy-3-methylpentanoate. (R)-2,3-Dihydroxy-3-methylpentanoate + NADP+ <=> (R)-3-Hydroxy-3-methyl-2-oxopentanoate + NADPH + H+ (R05068, EC 1.1.1.86). Catalysed by ketol-acid reductoisomerase: CSPHI_04605.
Step 9: (R)-2,3-Dihydroxy-3-methylpentanoate <=> (S)-3-Methyl-2-oxopentanoic acid. (R)-2,3-Dihydroxy-3-methylpentanoate <=> (S)-3-Methyl-2-oxopentanoic acid + H2O (R05070, EC 4.2.1.9). Catalysed by dihydroxy-acid dehydratase: CSPHI_04575.
Step 10: (S)-3-Methyl-2-oxopentanoic acid <=> L-Isoleucine. L-Isoleucine + 2-Oxoglutarate <=> (S)-3-Methyl-2-oxopentanoic acid + L-Glutamate (R02199, EC 2.6.1.42). Catalysed by branched-chain amino acid aminotransferase: CSPHI_08060.

[Siroheme biosynthesis, glutamyl-tRNA => siroheme (module M00846, complete in this genome)]
Step 1: L-Glutamyl-tRNA(Glu) <=> (S)-4-Amino-5-oxopentanoate. L-Glutamyl-tRNA(Glu) + NADPH + H+ <=> (S)-4-Amino-5-oxopentanoate + tRNA(Glu) + NADP+ (R04109, EC 1.2.1.70). Catalysed by glutamyl-tRNA reductase: CSPHI_01160.
Step 2: (S)-4-Amino-5-oxopentanoate <=> 5-Aminolevulinate. 5-Aminolevulinate <=> (S)-4-Amino-5-oxopentanoate (R02272, EC 5.4.3.8). Catalysed by glutamate-1-semialdehyde 2,1-aminomutase: CSPHI_01195.
Step 3: 5-Aminolevulinate <=> Porphobilinogen. 2 5-Aminolevulinate <=> Porphobilinogen + 2 H2O (R00036, EC 4.2.1.24). Catalysed by porphobilinogen synthase: CSPHI_01175.
Step 4: Porphobilinogen <=> Hydroxymethylbilane. 4 Porphobilinogen + H2O <=> Hydroxymethylbilane + 4 Ammonia (R00084, EC 2.5.1.61). Catalysed by hydroxymethylbilane synthase: CSPHI_01165.
Step 5: Hydroxymethylbilane <=> Uroporphyrinogen III. Hydroxymethylbilane <=> Uroporphyrinogen III + H2O (R03165, EC 4.2.1.75). Catalysed by uroporphyrinogen III methyltransferase / synthase: CSPHI_01170.
Step 6: Uroporphyrinogen III <=> Precorrin 2. 2 S-Adenosyl-L-methionine + Uroporphyrinogen III <=> 2 S-Adenosyl-L-homocysteine + Precorrin 2 (R03194, EC 2.1.1.107). Catalysed by uroporphyrin-III C-methyltransferase / precorrin-2 dehydrogenase / sirohydrochlorin ferrochelatase: CSPHI_05425; uroporphyrinogen III methyltransferase / synthase: CSPHI_01170.
Step 7: Precorrin 2 <=> Sirohydrochlorin. Precorrin 2 + NAD+ <=> Sirohydrochlorin + NADH + H+ (R03947, EC 1.3.1.76). Catalysed by uroporphyrin-III C-methyltransferase / precorrin-2 dehydrogenase / sirohydrochlorin ferrochelatase: CSPHI_05425.
Step 8: Sirohydrochlorin <=> Siroheme. Siroheme + 2 H+ <=> Fe2+ + Sirohydrochlorin (R02864, EC 4.99.1.4). Catalysed by uroporphyrin-III C-methyltransferase / precorrin-2 dehydrogenase / sirohydrochlorin ferrochelatase: CSPHI_05425.

[Glyoxylate cycle (module M00012, complete in this genome)]
Step 1: Acetyl-CoA + Oxaloacetate <=> Citrate. Citrate + CoA <=> Acetyl-CoA + H2O + Oxaloacetate (R00351, EC 2.3.3.1). Catalysed by citrate synthase: CSPHI_09800.
Step 2: Citrate <=> cis-Aconitate. Citrate <=> cis-Aconitate + H2O (R01325, EC 4.2.1.3). Catalysed by aconitate hydratase A / 2-methylisocitrate dehydratase: acnA (CSPHI_06515).
Step 3: cis-Aconitate <=> Isocitrate. Isocitrate <=> cis-Aconitate + H2O (R01900, EC 4.2.1.3). Catalysed by aconitate hydratase A / 2-methylisocitrate dehydratase: acnA.
Step 4: Isocitrate <=> Glyoxylate. Isocitrate <=> Succinate + Glyoxylate (R00479, EC 4.1.3.1). Catalysed by isocitrate/methylisocitrate lyase: CSPHI_00995.
Step 5: Acetyl-CoA + Glyoxylate <=> (S)-Malate. (S)-Malate + CoA <=> Acetyl-CoA + H2O + Glyoxylate (R00472, EC 2.3.3.9). Catalysed by malate synthase: CSPHI_01000.
Step 6: (S)-Malate <=> Oxaloacetate. (S)-Malate + NAD+ <=> Oxaloacetate + NADH + H+ (R00342, EC 1.1.1.37). Catalysed by malate dehydrogenase: CSPHI_03270.

[Threonine biosynthesis, aspartate => homoserine => threonine (module M00018, complete in this genome)]
Step 1: L-Aspartate <=> 4-Phospho-L-aspartate. ATP + L-Aspartate <=> ADP + 4-Phospho-L-aspartate (R00480, EC 2.7.2.4). Catalysed by aspartate kinase: CSPHI_00645.
Step 2: 4-Phospho-L-aspartate <=> L-Aspartate 4-semialdehyde. L-Aspartate 4-semialdehyde + Orthophosphate + NADP+ <=> 4-Phospho-L-aspartate + NADPH + H+ (R02291, EC 1.2.1.11). Catalysed by aspartate-semialdehyde dehydrogenase: CSPHI_00650.
Step 3: L-Aspartate 4-semialdehyde <=> L-Homoserine. L-Homoserine + NAD+ <=> L-Aspartate 4-semialdehyde + NADH + H+ (R01773, EC 1.1.1.3). Catalysed by homoserine dehydrogenase: CSPHI_04305. Alternatively: L-Homoserine + NADP+ <=> L-Aspartate 4-semialdehyde + NADPH + H+ (R01775, EC 1.1.1.3). Catalysed by homoserine dehydrogenase: CSPHI_04305.
Step 4: L-Homoserine <=> O-Phospho-L-homoserine. ATP + L-Homoserine <=> ADP + O-Phospho-L-homoserine (R01771, EC 2.7.1.39). Catalysed by homoserine kinase: CSPHI_04310.
Step 5: O-Phospho-L-homoserine <=> L-Threonine. O-Phospho-L-homoserine + H2O <=> L-Threonine + Orthophosphate (R01466, EC 4.2.3.1). Catalysed by threonine synthase: CSPHI_08150.

[Lycopene biosynthesis, geranylgeranyl-PP => lycopene (module M00097, complete in this genome)]
Step 1: Geranylgeranyl diphosphate <=> Prephytoene diphosphate. 2 Geranylgeranyl diphosphate <=> Diphosphate + Prephytoene diphosphate (R02065, EC 2.5.1.32). Catalysed by 15-cis-phytoene synthase: CSPHI_07925.
Step 2: Prephytoene diphosphate <=> 15-cis-Phytoene. Prephytoene diphosphate <=> Diphosphate + 15-cis-Phytoene (R04218, EC 2.5.1.32). Catalysed by 15-cis-phytoene synthase: CSPHI_07925.
Step 3: 15-cis-Phytoene <=> 15,9'-dicis-Phytofluene. Reaction R09653. No gene is listed for this step.
Step 4: 15,9'-dicis-Phytofluene <=> 9,15,9'-tricis-zeta-Carotene. Reaction R09654. No gene is listed for this step.
Step 5: 9,15,9'-tricis-zeta-Carotene <=> 9,9'-dicis-zeta-Carotene. Reaction R09655. No gene is listed for this step.
Step 6: 9,9'-dicis-zeta-Carotene <=> 7,9,9'-tricis-Neurosporene. Reaction R09656. No gene is listed for this step.
Step 7: 7,9,9'-tricis-Neurosporene <=> 7,9,7',9'-tetracis-Lycopene. Reaction R09658. No gene is listed for this step.
Step 8: 7,9,7',9'-tetracis-Lycopene <=> Lycopene. Reaction R07512. No gene is listed for this step.
Step 9: From the product of step 2: 15-cis-Phytoene <=> all-trans-Phytofluene. 15-cis-Phytoene + Acceptor <=> all-trans-Phytofluene + Reduced acceptor (R09692, EC 1.3.99.28, 1.3.99.29, 1.3.99.31). Catalysed by phytoene desaturase: CSPHI_07915.
Step 10: all-trans-Phytofluene <=> all-trans-zeta-Carotene. all-trans-Phytofluene + Acceptor <=> all-trans-zeta-Carotene + Reduced acceptor (R04787, EC 1.3.99.28, 1.3.99.29, 1.3.99.31). Catalysed by phytoene desaturase: CSPHI_07915.
Step 11: all-trans-zeta-Carotene <=> all-trans-Neurosporene. all-trans-zeta-Carotene + Reduced acceptor + Oxygen <=> all-trans-Neurosporene + 2 H2O + Acceptor (R04798, EC 1.3.99.26, 1.3.99.28, 1.3.99.31). Catalysed by phytoene desaturase: CSPHI_07915.
Step 12: all-trans-Neurosporene <=> Lycopene. all-trans-Neurosporene + Reduced acceptor + Oxygen <=> Lycopene + Acceptor + 2 H2O (R04800, EC 1.3.99.26, 1.3.99.31). Catalysed by phytoene desaturase: CSPHI_07915.

[dTDP-L-Rha biosynthesis, Glc-1P => dTDP-L-Rha (module M00793, complete in this genome)]
Step 1: D-Glucose 1-phosphate <=> dTDP-glucose. dTTP + D-Glucose 1-phosphate <=> Diphosphate + dTDP-glucose (R02328, EC 2.7.7.24). Catalysed by glucose-1-phosphate thymidylyltransferase: CSPHI_01240.
Step 2: dTDP-glucose <=> dTDP-4-oxo-6-deoxy-D-glucose. dTDP-glucose <=> dTDP-4-oxo-6-deoxy-D-glucose + H2O (R06513, EC 4.2.1.46). Catalysed by dTDP-glucose 4,6-dehydratase: CSPHI_01230.
Step 3: dTDP-4-oxo-6-deoxy-D-glucose <=> dTDP-4-dehydro-beta-L-rhamnose (R06514, EC 5.1.3.13). Catalysed by dTDP-4-dehydrorhamnose 3,5-epimerase: CSPHI_01235.
Step 4: dTDP-4-dehydro-beta-L-rhamnose <=> dTDP-L-rhamnose. dTDP-L-rhamnose + NADP+ <=> dTDP-4-dehydro-beta-L-rhamnose + NADPH + H+ (R02777, EC 1.1.1.133). Catalysed by dTDP-4-dehydrorhamnose reductase: CSPHI_02595.

[Cysteine biosynthesis, serine => cysteine (module M00021, complete in this genome)]
Step 1: L-Serine <=> O-Acetyl-L-serine. L-Serine + Acetyl-CoA <=> O-Acetyl-L-serine + CoA (R00586, EC 2.3.1.30). Catalysed by serine O-acetyltransferase: CSPHI_09955.
Step 2: O-Acetyl-L-serine + Hydrogen sulfide <=> L-Cysteine. O-Acetyl-L-serine + Hydrogen sulfide <=> L-Cysteine + Acetate (R00897, EC 2.5.1.47). Catalysed by cysteine synthase: CSPHI_09950.

[Histidine biosynthesis, PRPP => histidine (module M00026, partly present)]
Step 1: 5-Phospho-alpha-D-ribose 1-diphosphate <=> 1-(5-Phospho-D-ribosyl)-ATP. 1-(5-Phospho-D-ribosyl)-ATP + Diphosphate <=> ATP + 5-Phospho-alpha-D-ribose 1-diphosphate (R01071, EC 2.4.2.17). Catalysed by ATP phosphoribosyltransferase: CSPHI_06670.
Step 2: 1-(5-Phospho-D-ribosyl)-ATP <=> Phosphoribosyl-AMP. 1-(5-Phospho-D-ribosyl)-ATP + H2O <=> Phosphoribosyl-AMP + Diphosphate (R04035, EC 3.6.1.31). Catalysed by phosphoribosyl-ATP pyrophosphohydrolase: hisE (CSPHI_06665).
Step 3: Phosphoribosyl-AMP <=> 5-(5-Phospho-D-ribosylaminoformimino)-1-(5-phosphoribosyl)-imidazole-4-carboxamide. Phosphoribosyl-AMP + H2O <=> 5-(5-Phospho-D-ribosylaminoformimino)-1-(5-phosphoribosyl)-imidazole-4-carboxamide (R04037, EC 3.5.4.19). Catalysed by phosphoribosyl-AMP cyclohydrolase: CSPHI_07485.
Step 4: 5-(5-Phospho-D-ribosylaminoformimino)-1-(5-phosphoribosyl)-imidazole-4-carboxamide <=> N-(5'-Phospho-D-1'-ribulosylformimino)-5-amino-1-(5''-phospho-D-ribosyl)-4-imidazolecarboxamide (R04640, EC 5.3.1.16). Catalysed by phosphoribosyl isomerase A: CSPHI_07505.
Step 5: N-(5'-Phospho-D-1'-ribulosylformimino)-5-amino-1-(5''-phospho-D-ribosyl)-4-imidazolecarboxamide <=> D-erythro-1-(Imidazol-4-yl)glycerol 3-phosphate. N-(5'-Phospho-D-1'-ribulosylformimino)-5-amino-1-(5''-phospho-D-ribosyl)-4-imidazolecarboxamide + L-Glutamine <=> D-erythro-1-(Imidazol-4-yl)glycerol 3-phosphate + 1-(5'-Phosphoribosyl)-5-amino-4-imidazolecarboxamide + L-Glutamate (R04558, EC 4.3.2.10). Catalysed by imidazole glycerol-phosphate synthase subunit HisF: CSPHI_07490; imidazole glycerol-phosphate synthase subunit HisH: CSPHI_07515.
Step 6: D-erythro-1-(Imidazol-4-yl)glycerol 3-phosphate <=> 3-(Imidazol-4-yl)-2-oxopropyl phosphate. D-erythro-1-(Imidazol-4-yl)glycerol 3-phosphate <=> 3-(Imidazol-4-yl)-2-oxopropyl phosphate + H2O (R03457, EC 4.2.1.19). Catalysed by imidazoleglycerol-phosphate dehydratase: CSPHI_07535.
Step 7: 3-(Imidazol-4-yl)-2-oxopropyl phosphate <=> L-Histidinol phosphate. L-Histidinol phosphate + 2-Oxoglutarate <=> 3-(Imidazol-4-yl)-2-oxopropyl phosphate + L-Glutamate (R03243, EC 2.6.1.9). Catalysed by histidinol-phosphate aminotransferase: CSPHI_00450.
Step 8: L-Histidinol phosphate <=> L-Histidinol. Reaction R03013. No gene is listed for this step.
Step 9: L-Histidinol <=> L-Histidinal. L-Histidinol + NAD+ <=> L-Histidinal + NADH + H+ (R03012, EC 1.1.1.23). Catalysed by histidinol dehydrogenase: CSPHI_07545.
Step 10: L-Histidinal <=> L-Histidine. L-Histidinal + H2O + NAD+ <=> L-Histidine + NADH + H+ (R01163, EC 1.1.1.23). Catalysed by histidinol dehydrogenase: CSPHI_07545.

[Heme biosynthesis, plants and bacteria, glutamate => heme (module M00121, partly present)]
Step 1: L-Glutamate <=> L-Glutamyl-tRNA(Glu). tRNA(Glu) + L-Glutamate + ATP <=> L-Glutamyl-tRNA(Glu) + Diphosphate + AMP (R05578, EC 6.1.1.17). Catalysed by glutamyl-tRNA synthetase: CSPHI_00535, CSPHI_04700.
Step 2: L-Glutamyl-tRNA(Glu) <=> (S)-4-Amino-5-oxopentanoate. Reaction R04109 (CSPHI_01160), as in step 1 of module M00846.
Step 3: (S)-4-Amino-5-oxopentanoate <=> 5-Aminolevulinate. Reaction R02272 (CSPHI_01195), as in step 2 of module M00846.
Step 4: 5-Aminolevulinate <=> Porphobilinogen. Reaction R00036 (CSPHI_01175), as in step 3 of module M00846.
Step 5: Porphobilinogen <=> Hydroxymethylbilane. Reaction R00084 (CSPHI_01165), as in step 4 of module M00846.
Step 6: Hydroxymethylbilane <=> Uroporphyrinogen III. Reaction R03165 (CSPHI_01170), as in step 5 of module M00846.
Step 7: Uroporphyrinogen III <=> Coproporphyrinogen III. Uroporphyrinogen III <=> Coproporphyrinogen III + 4 CO2 (R03197, EC 4.1.1.37). Catalysed by uroporphyrinogen decarboxylase: CSPHI_05945.
Step 8: Coproporphyrinogen III <=> Protoporphyrinogen IX. Reaction R03220 or R06895. No gene is listed for this step.
Step 9: Protoporphyrinogen IX <=> Protoporphyrin. Protoporphyrinogen IX + 3 Oxygen <=> Protoporphyrin + 3 Hydrogen peroxide (R03222, EC 1.3.3.4). Catalysed by protoporphyrinogen/coproporphyrinogen III oxidase: CSPHI_05950.
Step 10: Protoporphyrin <=> Heme. Reaction R00310. No gene is listed for this step.

[Lysine biosynthesis, DAP aminotransferase pathway, aspartate => lysine (module M00527, partly present)]
Step 1: L-Aspartate <=> 4-Phospho-L-aspartate. Reaction R00480 (CSPHI_00645), as in step 1 of module M00018.
Step 2: 4-Phospho-L-aspartate <=> L-Aspartate 4-semialdehyde. Reaction R02291 (CSPHI_00650), as in step 2 of module M00018.
Step 3: L-Aspartate 4-semialdehyde <=> (2S,4S)-4-Hydroxy-2,3,4,5-tetrahydrodipicolinate. L-Aspartate 4-semialdehyde + Pyruvate <=> (2S,4S)-4-Hydroxy-2,3,4,5-tetrahydrodipicolinate + H2O (R10147, EC 4.3.3.7). Catalysed by 4-hydroxy-tetrahydrodipicolinate synthase: CSPHI_05550.
Step 4: (2S,4S)-4-Hydroxy-2,3,4,5-tetrahydrodipicolinate <=> 2,3,4,5-Tetrahydrodipicolinate. 2,3,4,5-Tetrahydrodipicolinate + NAD+ + H2O <=> (2S,4S)-4-Hydroxy-2,3,4,5-tetrahydrodipicolinate + NADH + H+ (R04198, EC 1.17.1.8). Catalysed by 4-hydroxy-tetrahydrodipicolinate reductase: CSPHI_05540. Alternatively: 2,3,4,5-Tetrahydrodipicolinate + NADP+ + H2O <=> (2S,4S)-4-Hydroxy-2,3,4,5-tetrahydrodipicolinate + NADPH + H+ (R04199, EC 1.17.1.8). Catalysed by 4-hydroxy-tetrahydrodipicolinate reductase: CSPHI_05540.
Step 5: 2,3,4,5-Tetrahydrodipicolinate <=> LL-2,6-Diaminoheptanedioate. Reaction R07613. No gene is listed for this step.
Step 6: LL-2,6-Diaminoheptanedioate <=> meso-2,6-Diaminoheptanedioate (R02735, EC 5.1.1.7). Catalysed by diaminopimelate epimerase: CSPHI_05655.
Step 7: meso-2,6-Diaminoheptanedioate <=> L-Lysine. meso-2,6-Diaminoheptanedioate <=> L-Lysine + CO2 (R00451, EC 4.1.1.20). Catalysed by diaminopimelate decarboxylase: CSPHI_04300.

[Menaquinone biosynthesis, chorismate (+ polyprenyl-PP) => menaquinol (module M00116, partly present)]
Step 1: Chorismate <=> Isochorismate (R01717, EC 5.4.4.2). Catalysed by isochorismate synthase: CSPHI_01665.
Step 2: Isochorismate <=> 2-Succinyl-5-enolpyruvyl-6-hydroxy-3-cyclohexene-1-carboxylate. Reaction R08165. No gene is listed for this step.
Step 3: 2-Succinyl-5-enolpyruvyl-6-hydroxy-3-cyclohexene-1-carboxylate <=> (1R,6R)-6-Hydroxy-2-succinylcyclohexa-2,4-diene-1-carboxylate. Reaction R08166. No gene is listed for this step.
Step 4: (1R,6R)-6-Hydroxy-2-succinylcyclohexa-2,4-diene-1-carboxylate <=> 2-Succinylbenzoate. 2-Succinylbenzoate + H2O <=> (1R,6R)-6-Hydroxy-2-succinylcyclohexa-2,4-diene-1-carboxylate (R04031, EC 4.2.1.113). Catalysed by o-succinylbenzoate synthase: CSPHI_01280.
Step 5: 2-Succinylbenzoate <=> 2-Succinylbenzoyl-CoA. ATP + 2-Succinylbenzoate + CoA <=> AMP + Diphosphate + 2-Succinylbenzoyl-CoA (R04030, EC 6.2.1.26). Catalysed by o-succinylbenzoate---CoA ligase: CSPHI_01260.
Step 6: 2-Succinylbenzoyl-CoA <=> 1,4-Dihydroxy-2-naphthoyl-CoA. 2-Succinylbenzoyl-CoA <=> 1,4-Dihydroxy-2-naphthoyl-CoA + H2O (R07263, EC 4.1.3.36). Catalysed by naphthoate synthase: CSPHI_01275.
Step 7: 1,4-Dihydroxy-2-naphthoyl-CoA <=> 1,4-Dihydroxy-2-naphthoate. 1,4-Dihydroxy-2-naphthoyl-CoA + H2O <=> 1,4-Dihydroxy-2-naphthoate + CoA (R07262, EC 3.1.2.28). Catalysed by 1,4-dihydroxy-2-naphthoyl-CoA hydrolase: CSPHI_06905.
Step 8: 1,4-Dihydroxy-2-naphthoate + all-trans-Polyprenyl diphosphate <=> Demethylmenaquinol. all-trans-Polyprenyl diphosphate + 1,4-Dihydroxy-2-naphthoate <=> Demethylmenaquinol + Diphosphate + CO2 (R10757, EC 2.5.1.74). Catalysed by 1,4-dihydroxy-2-naphthoate polyprenyltransferase: CSPHI_01255.
Step 9: Demethylmenaquinol <=> Menaquinol. Demethylmenaquinol + S-Adenosyl-L-methionine <=> Menaquinol + S-Adenosyl-L-homocysteine (R09736, EC 2.1.1.163). Catalysed by demethylmenaquinone methyltransferase / 2-methoxy-6-polyprenyl-1,4-benzoquinol methylase: CSPHI_01300.

[Shikimate pathway, phosphoenolpyruvate + erythrose-4P => chorismate (module M00022, partly present)]
Step 1: Phosphoenolpyruvate + D-Erythrose 4-phosphate <=> 2-Dehydro-3-deoxy-D-arabino-heptonate 7-phosphate. Phosphoenolpyruvate + D-Erythrose 4-phosphate + H2O <=> 2-Dehydro-3-deoxy-D-arabino-heptonate 7-phosphate + Orthophosphate (R01826, EC 2.5.1.54). Catalysed by 3-deoxy-7-phosphoheptulonate synthase: CSPHI_07940, CSPHI_09000.
Step 2: 2-Dehydro-3-deoxy-D-arabino-heptonate 7-phosphate <=> 3-Dehydroquinate. 2-Dehydro-3-deoxy-D-arabino-heptonate 7-phosphate <=> 3-Dehydroquinate + Orthophosphate (R03083, EC 4.2.3.4). Catalysed by 3-dehydroquinate synthase: CSPHI_06220.
Step 3: 3-Dehydroquinate <=> 3-Dehydroshikimate. 3-Dehydroquinate <=> 3-Dehydroshikimate + H2O (R03084, EC 4.2.1.10). Catalysed by 3-dehydroquinate dehydratase II: CSPHI_06225.
Step 4: 3-Dehydroshikimate <=> Shikimate. Reaction R02413. No gene is listed for this step.
Step 5: Shikimate <=> Shikimate 3-phosphate. ATP + Shikimate <=> ADP + Shikimate 3-phosphate (R02412, EC 2.7.1.71). Catalysed by shikimate kinase: CSPHI_06215.
Step 6: Shikimate 3-phosphate <=> 5-O-(1-Carboxyvinyl)-3-phosphoshikimate. Reaction R03460. No gene is listed for this step.
Step 7: 5-O-(1-Carboxyvinyl)-3-phosphoshikimate <=> Chorismate. 5-O-(1-Carboxyvinyl)-3-phosphoshikimate <=> Chorismate + Orthophosphate (R01714, EC 4.2.3.5). Catalysed by chorismate synthase: CSPHI_06210.

[C5 isoprenoid biosynthesis, mevalonate pathway (module M00095, partly present)]
Step 1: Acetyl-CoA <=> Acetoacetyl-CoA. 2 Acetyl-CoA <=> CoA + Acetoacetyl-CoA (R00238, EC 2.3.1.9). Catalysed by acetyl-CoA C-acetyltransferase: CSPHI_02580, CSPHI_10190, CSPHI_11505.
Step 2: Acetoacetyl-CoA + Acetyl-CoA <=> (S)-3-Hydroxy-3-methylglutaryl-CoA. (S)-3-Hydroxy-3-methylglutaryl-CoA + CoA <=> Acetyl-CoA + H2O + Acetoacetyl-CoA (R01978, EC 2.3.3.10). Catalysed by hydroxymethylglutaryl-CoA synthase: CSPHI_01960.
Step 3: (S)-3-Hydroxy-3-methylglutaryl-CoA <=> (R)-Mevalonate. (R)-Mevalonate + CoA + 2 NADP+ <=> (S)-3-Hydroxy-3-methylglutaryl-CoA + 2 NADPH + 2 H+ (R02082, EC 1.1.1.34). Catalysed by hydroxymethylglutaryl-CoA reductase (NADPH): CSPHI_01955.
Step 4: (R)-Mevalonate <=> (R)-5-Phosphomevalonate. ATP + (R)-Mevalonate <=> ADP + (R)-5-Phosphomevalonate (R02245, EC 2.7.1.36). Catalysed by mevalonate kinase: CSPHI_01940.
Step 5: (R)-5-Phosphomevalonate <=> (R)-5-Diphosphomevalonate. Reaction R03245. No gene is listed for this step.
Step 6: (R)-5-Diphosphomevalonate <=> Isopentenyl diphosphate. ATP + (R)-5-Diphosphomevalonate <=> ADP + Orthophosphate + Isopentenyl diphosphate + CO2 (R01121, EC 4.1.1.33). Catalysed by diphosphomevalonate decarboxylase: CSPHI_01945.
Step 7: Isopentenyl diphosphate <=> Dimethylallyl diphosphate. Reaction R01123. No gene is listed for this step.

[Trehalose biosynthesis, D-glucose-1P => trehalose (module M00565, partly present)]
Step 1: D-Glucose 1-phosphate <=> ADP-glucose. ATP + D-Glucose 1-phosphate <=> Diphosphate + ADP-glucose (R00948, EC 2.7.7.27). Catalysed by glucose-1-phosphate adenylyltransferase: CSPHI_03990.
Step 2: ADP-glucose <=> Amylose. Reaction R02421. No gene is listed for this step.
Step 3: Amylose <=> Starch (R02110, EC 2.4.1.18). Catalysed by 1,4-alpha-glucan branching enzyme: CSPHI_04430.
Step 4: Starch <=> Maltodextrin. Starch + n H2O <=> (n+1) Maltodextrin (R11261, EC 3.2.1.68). Catalysed by isoamylase: CSPHI_07615.
Step 5: Maltodextrin <=> 1-alpha-D-[(1->4)-alpha-D-Glucosyl](n-1)-alpha-D-glucopyranoside (R01824, EC 5.4.99.15). Catalysed by (1->4)-alpha-D-glucan 1-alpha-D-glucosylmutase: CSPHI_07630.
Step 6: 1-alpha-D-[(1->4)-alpha-D-Glucosyl](n-1)-alpha-D-glucopyranoside <=> alpha,alpha-Trehalose. 1-alpha-D-[(1->4)-alpha-D-Glucosyl](n-1)-alpha-D-glucopyranoside + H2O <=> alpha,alpha-Trehalose + Maltodextrin (R11256, EC 3.2.1.141). Catalysed by maltooligosyltrehalose trehalohydrolase: CSPHI_07700.

[Ornithine-ammonia cycle (module M00978, partly present)]
Step 1: Ammonia <=> L-Glutamine. ATP + L-Glutamate + Ammonia <=> ADP + Orthophosphate + L-Glutamine (R00253, EC 6.3.1.2). Catalysed by glutamine synthetase: CSPHI_08100, CSPHI_08110, CSPHI_08120, CSPHI_08195.
Step 2: L-Glutamine <=> Carbamoyl phosphate. 2 ATP + L-Glutamine + HCO3- + H2O <=> 2 ADP + Orthophosphate + L-Glutamate + Carbamoyl phosphate (R00575, EC 6.3.5.5). Catalysed by carbamoyl-phosphate synthase large subunit: carB (CSPHI_06265); carbamoyl-phosphate synthase small subunit: CSPHI_06260.
Step 3: Carbamoyl phosphate <=> L-Citrulline. Carbamoyl phosphate + L-Ornithine <=> Orthophosphate + L-Citrulline (R01398, EC 2.1.3.3). Catalysed by ornithine carbamoyltransferase: CSPHI_07155.
Step 4: L-Citrulline <=> N-(L-Arginino)succinate. ATP + L-Citrulline + L-Aspartate <=> AMP + Diphosphate + N-(L-Arginino)succinate (R01954, EC 6.3.4.5). Catalysed by argininosuccinate synthase: CSPHI_07145.
Step 5: N-(L-Arginino)succinate <=> L-Arginine. N-(L-Arginino)succinate <=> Fumarate + L-Arginine (R01086, EC 4.3.2.1). Catalysed by argininosuccinate lyase: CSPHI_07140.
Step 6: L-Arginine <=> CO2 + Ammonia. Reaction R13308. No gene is listed for this step.

[Tryptophan biosynthesis, chorismate => tryptophan (module M00023, partly present)]
Step 1: Chorismate <=> Anthranilate. Reaction R00985 or R00986. No gene is listed for this step.
Step 2: Anthranilate <=> N-(5-Phospho-D-ribosyl)anthranilate. N-(5-Phospho-D-ribosyl)anthranilate + Diphosphate <=> Anthranilate + 5-Phospho-alpha-D-ribose 1-diphosphate (R01073, EC 2.4.2.18). Catalysed by anthranilate phosphoribosyltransferase: CSPHI_07990.
Step 3: N-(5-Phospho-D-ribosyl)anthranilate <=> 1-(2-Carboxyphenylamino)-1-deoxy-D-ribulose 5-phosphate (R03509, EC 5.3.1.24). Catalysed by phosphoribosyl isomerase A: CSPHI_07505.
Step 4: 1-(2-Carboxyphenylamino)-1-deoxy-D-ribulose 5-phosphate <=> Indoleglycerol phosphate. 1-(2-Carboxyphenylamino)-1-deoxy-D-ribulose 5-phosphate <=> Indoleglycerol phosphate + CO2 + H2O (R03508, EC 4.1.1.48). Catalysed by indole-3-glycerol phosphate synthase: CSPHI_07470.
Step 5: Indoleglycerol phosphate <=> L-Tryptophan. L-Serine + Indoleglycerol phosphate <=> L-Tryptophan + D-Glyceraldehyde 3-phosphate + H2O (R02722, EC 4.2.1.20). Catalysed by tryptophan synthase alpha chain: CSPHI_07460; tryptophan synthase beta chain: CSPHI_08220.

[Leucine biosynthesis, 2-oxoisovalerate => 2-oxoisocaproate (module M00432, partly present)]
Step 1: 3-Methyl-2-oxobutanoic acid + Acetyl-CoA <=> alpha-Isopropylmalate. alpha-Isopropylmalate + CoA <=> Acetyl-CoA + 3-Methyl-2-oxobutanoic acid + H2O (R01213, EC 2.3.3.13). Catalysed by 2-isopropylmalate synthase: CSPHI_00635.
Step 2: alpha-Isopropylmalate <=> (2R,3S)-3-Isopropylmalate. alpha-Isopropylmalate <=> 2-Isopropylmaleate + H2O (R03968, EC 4.2.1.33). Catalysed by 3-isopropylmalate/(R)-2-methylmalate dehydratase small subunit: CSPHI_04765. Then: (2R,3S)-3-Isopropylmalate <=> 2-Isopropylmaleate + H2O (R04001, EC 4.2.1.33). Catalysed by 3-isopropylmalate/(R)-2-methylmalate dehydratase small subunit: CSPHI_04765.
Step 3: (2R,3S)-3-Isopropylmalate => 4-Methyl-2-oxopentanoate. (2R,3S)-3-Isopropylmalate + NAD+ <=> (2S)-2-Isopropyl-3-oxosuccinate + NADH + H+ (R04426, EC 1.1.1.85). Catalysed by 3-isopropylmalate dehydrogenase: CSPHI_04640. Then: 4-Methyl-2-oxopentanoate + CO2 <=> (2S)-2-Isopropyl-3-oxosuccinate (R01652). Non-enzymatic.

[Phenylalanine biosynthesis, chorismate => phenylpyruvate => phenylalanine (module M00024, partly present)]
Step 1: Chorismate <=> Prephenate (R01715, EC 5.4.99.5). Catalysed by chorismate mutase: CSPHI_02495.
Step 2: Prephenate <=> Phenylpyruvate. Prephenate <=> Phenylpyruvate + H2O + CO2 (R01373, EC 4.2.1.51). Catalysed by prephenate dehydratase: CSPHI_11765.
Step 3: Phenylpyruvate <=> L-Phenylalanine. L-Phenylalanine + 2-Oxoglutarate <=> Phenylpyruvate + L-Glutamate (R00694, EC 2.6.1.9). Catalysed by histidinol-phosphate aminotransferase: CSPHI_00450.

[C10-C20 isoprenoid biosynthesis, bacteria (module M00364, partly present)]
Step 1: Dimethylallyl diphosphate + Isopentenyl diphosphate <=> Geranyl diphosphate. Dimethylallyl diphosphate + Isopentenyl diphosphate <=> Diphosphate + Geranyl diphosphate (R01658, EC 2.5.1.1). Catalysed by geranylgeranyl diphosphate synthase, type I: CSPHI_07910.
Step 2: Geranyl diphosphate + Isopentenyl diphosphate <=> trans,trans-Farnesyl diphosphate. Geranyl diphosphate + Isopentenyl diphosphate <=> Diphosphate + trans,trans-Farnesyl diphosphate (R02003, EC 2.5.1.10). Catalysed by geranylgeranyl diphosphate synthase, type I: CSPHI_07910.
Step 3: trans,trans-Farnesyl diphosphate + Isopentenyl diphosphate <=> Geranylgeranyl diphosphate. trans,trans-Farnesyl diphosphate + Isopentenyl diphosphate <=> Diphosphate + Geranylgeranyl diphosphate (R02061, EC 2.5.1.29). Catalysed by geranylgeranyl diphosphate synthase, type I: CSPHI_07910.

[Pantothenate biosynthesis, valine/L-aspartate => pantothenate (module M00119, partly present)]
Step 1: L-Valine <=> 3-Methyl-2-oxobutanoic acid. Reaction R01214 (CSPHI_08060), as in step 5 of module M00019.
Step 2: 3-Methyl-2-oxobutanoic acid <=> 2-Dehydropantoate. 5,10-Methylenetetrahydrofolate + 3-Methyl-2-oxobutanoic acid + H2O <=> Tetrahydrofolate + 2-Dehydropantoate (R01226, EC 2.1.2.11). Catalysed by 3-methyl-2-oxobutanoate hydroxymethyltransferase: CSPHI_08200.
Step 3: 2-Dehydropantoate <=> (R)-Pantoate. Reaction R02472. No gene is listed for this step.
Step 4: New starting compound: L-Aspartate <=> beta-Alanine. L-Aspartate <=> beta-Alanine + CO2 (R00489, EC 4.1.1.11). Catalysed by aspartate 1-decarboxylase: CSPHI_10730.
Step 5: (R)-Pantoate + beta-Alanine <=> Pantothenate. Reaction R02473. No gene is listed for this step.

[Further reactions]
- OPC8-CoA <=> trans-2-Enoyl-OPC8-CoA. OPC8-CoA + FAD <=> trans-2-Enoyl-OPC8-CoA + FADH2 (R07888, EC 1.3.3.6). Catalysed by acyl-CoA oxidase: CSPHI_00300.
- OPC6-CoA <=> trans-2-Enoyl-OPC6-CoA. OPC6-CoA + FAD <=> trans-2-Enoyl-OPC6-CoA + FADH2 (R07892, EC 1.3.3.6). Catalysed by acyl-CoA oxidase: CSPHI_00300.
- OPC4-CoA <=> trans-2-Enoyl-OPC4-CoA. OPC4-CoA + FAD <=> trans-2-Enoyl-OPC4-CoA + FADH2 (R07896, EC 1.3.3.6). Catalysed by acyl-CoA oxidase: CSPHI_00300.
- 2-Phosphoglycolate <=> Glycolate. 2-Phosphoglycolate + H2O <=> Glycolate + Orthophosphate (R01334, EC 3.1.3.18). Catalysed by phosphoglycolate phosphatase: CSPHI_08245.
- Hydrogen peroxide <=> Oxygen. 2 Hydrogen peroxide <=> Oxygen + 2 H2O (R00009, EC 1.11.1.6). Catalysed by catalase: CSPHI_00325, CSPHI_00705.
- Glycine <=> L-Serine. 5,10-Methylenetetrahydrofolate + Glycine + H2O <=> Tetrahydrofolate + L-Serine (R00945, EC 2.1.2.1). Catalysed by glycine hydroxymethyltransferase: CSPHI_08980.
- Glycine <=> Ammonia. Glycine + Tetrahydrofolate + NAD+ <=> 5,10-Methylenetetrahydrofolate + Ammonia + CO2 + NADH + H+ (R01221, EC 1.4.1.27). Catalysed by dihydrolipoyl dehydrogenase: CSPHI_00975; glycine cleavage system T protein (aminomethyltransferase): CSPHI_09720.
- 2,5-Diamino-6-(5-phospho-D-ribosylamino)pyrimidin-4(3H)-one <=> 5-Amino-6-(5'-phosphoribosylamino)uracil. 2,5-Diamino-6-(5-phospho-D-ribosylamino)pyrimidin-4(3H)-one + H2O <=> 5-Amino-6-(5'-phosphoribosylamino)uracil + Ammonia (R03459, EC 3.5.4.26). Catalysed by diaminohydroxyphosphoribosylaminopyrimidine deaminase / 5-amino-6-(5-phosphoribosylamino)uracil reductase: CSPHI_06325.
- 5-Amino-6-(5'-phosphoribosylamino)uracil <=> 5-Amino-6-(5'-phospho-D-ribitylamino)uracil. 5-Amino-6-(5'-phospho-D-ribitylamino)uracil + NADP+ <=> 5-Amino-6-(5'-phosphoribosylamino)uracil + NADPH + H+ (R03458, EC 1.1.1.193). Catalysed by diaminohydroxyphosphoribosylaminopyrimidine deaminase / 5-amino-6-(5-phosphoribosylamino)uracil reductase: CSPHI_06325.
- 5-Amino-6-(1-D-ribitylamino)uracil + L-3,4-Dihydroxybutan-2-one 4-phosphate <=> 6,7-Dimethyl-8-(D-ribityl)lumazine. 5-Amino-6-(1-D-ribitylamino)uracil + L-3,4-Dihydroxybutan-2-one 4-phosphate <=> 6,7-Dimethyl-8-(D-ribityl)lumazine + 2 H2O + Orthophosphate (R04457, EC 2.5.1.78). Catalysed by 6,7-dimethyl-8-ribityllumazine synthase: CSPHI_06340.
- 6,7-Dimethyl-8-(D-ribityl)lumazine <=> Riboflavin. 2 6,7-Dimethyl-8-(D-ribityl)lumazine <=> Riboflavin + 5-Amino-6-(1-D-ribitylamino)uracil (R00066, EC 2.5.1.9). Catalysed by riboflavin synthase: CSPHI_06330.
- Riboflavin <=> FMN. ATP + Riboflavin <=> ADP + FMN (R00549, EC 2.7.1.26). Catalysed by riboflavin kinase / FMN adenylyltransferase: CSPHI_05495.
- FMN <=> FAD. ATP + FMN <=> Diphosphate + FAD (R00161, EC 2.7.7.2). Catalysed by riboflavin kinase / FMN adenylyltransferase: CSPHI_05495.
- 2-Methoxy-6-all-trans-polyprenyl-1,4-benzoquinol <=> 5-Methoxy-2-methyl-3-(all-trans-polyprenyl)benzene-1,4-diol. S-Adenosyl-L-methionine + 2-Methoxy-6-all-trans-polyprenyl-1,4-benzoquinol <=> S-Adenosyl-L-homocysteine + 5-Methoxy-2-methyl-3-(all-trans-polyprenyl)benzene-1,4-diol (R09737, EC 2.1.1.201). Catalysed by demethylmenaquinone methyltransferase / 2-methoxy-6-polyprenyl-1,4-benzoquinol methylase: CSPHI_01300.
- D-Mannose 6-phosphate <=> D-Mannose 1-phosphate (R01818, EC 5.4.2.8). Catalysed by phosphomannomutase: manB (CSPHI_02625), CSPHI_03595.
- D-Mannose 1-phosphate <=> GDP-mannose. GTP + D-Mannose 1-phosphate <=> Diphosphate + GDP-mannose (R00885, EC 2.7.7.13). Catalysed by mannose-1-phosphate guanylyltransferase: CSPHI_02605.
- D-Glyceraldehyde 3-phosphate + Pyruvate <=> 1-Deoxy-D-xylulose 5-phosphate. Pyruvate + D-Glyceraldehyde 3-phosphate <=> 1-Deoxy-D-xylulose 5-phosphate + CO2 (R05636, EC 2.2.1.7). Catalysed by 1-deoxy-D-xylulose-5-phosphate synthase: CSPHI_05735.
- Anthraniloyl-CoA <=> 2-Methylquinolin-4-ol. Anthraniloyl-CoA + 2 Malonyl-CoA <=> 2-Methylquinolin-4-ol + 3 CO2 + 3 CoA (R12049, EC 2.3.1.-). Catalysed by acyl carrier protein: CSPHI_08285.
- Indoleglycerol phosphate <=> Indole. Indoleglycerol phosphate <=> Indole + D-Glyceraldehyde 3-phosphate (R02340, EC 4.2.1.20). Catalysed by tryptophan synthase alpha chain: CSPHI_07460; tryptophan synthase beta chain: CSPHI_08220.
- L-Methionine <=> S-Adenosyl-L-methionine. Orthophosphate + Diphosphate + S-Adenosyl-L-methionine <=> ATP + L-Methionine + H2O (R00177, EC 2.5.1.6). Catalysed by S-adenosylmethionine synthetase: CSPHI_06295.
- Fe-coproporphyrin III <=> Heme. Fe-coproporphyrin III + 2 Hydrogen peroxide <=> Heme + 2 CO2 + 4 H2O (R11522, EC 1.3.98.5). Catalysed by hydrogen peroxide-dependent heme synthase: CSPHI_05955.
- L-Arogenate <=> L-Phenylalanine. L-Arogenate <=> L-Phenylalanine + H2O + CO2 (R00691, EC 4.2.1.51). Catalysed by prephenate dehydratase: CSPHI_11765.
- trans,trans-Farnesyl diphosphate <=> di-trans,poly-cis-Undecaprenyl diphosphate. trans,trans-Farnesyl diphosphate + 8 Isopentenyl diphosphate <=> di-trans,poly-cis-Undecaprenyl diphosphate + 8 Diphosphate (R06447, EC 2.5.1.31). Catalysed by undecaprenyl diphosphate synthase: CSPHI_08570.
- Acetyl-CoA <=> Malonyl-CoA. ATP + Acetyl-CoA + HCO3- <=> ADP + Orthophosphate + Malonyl-CoA (R00742, EC 6.4.1.2). Catalysed by acetyl-CoA/propionyl-CoA/long-chain acyl-CoA carboxylase, biotin carboxylase, biotin carboxyl carrier protein: CSPHI_09655.
- cis-beta-D-Glucosyl-2-hydroxycinnamate <=> cis-2-Hydroxycinnamate. cis-beta-D-Glucosyl-2-hydroxycinnamate + H2O <=> cis-2-Hydroxycinnamate + D-Glucose (R04998, EC 3.2.1.21). Catalysed by beta-glucosidase: CSPHI_05295.
